Genome-scale model of Yarrowia lipolytica W29 (yhong075-sketch/iyali26_gem): Model specific
Organism: Yarrowia lipolytica
13 reactions.

reaction | equation | compartment | EC | gene rule | PMID
R1371: lipid pseudoreaction | 5.6e-05 14-demethyllanosterol + 0.000125 ergosta-5,7,22,24(28)-tetraen-3beta-ol + 1.5e-05 zymosterol + 9.6e-05 episterol + 0.000114 fecosterol + 3.2e-05 lanosterol + 0.0056 ergosterol + 0.000417 complex sphingolipid + 0.001583 1-phosphatidyl-1D-myo-inositol + 0.000812 ergosterol ester + 0.000206 fatty acid + 0.00039 phosphatidyl-L-serine + 0.00288 phosphatidylcholine + 0.000697 phosphatidylethanolamine + 0.000781 triglyceride → lipid | cytoplasm | - | - | - Closed in the default model.
R1372: yeast 5 biomass pseudoreaction | 0.00180978 H2O + 8.1791e-06 L-glutamate + 1.52595e-06 L-methionine + 1.55647e-06 AMP + 1.09563e-07 dAMP + 1.55647e-06 GMP + 1.52595e-06 CMP + 1.08953e-05 L-alanine + 8.1791e-06 L-glutamine + 0.00180978 ATP + 2.04477e-06 UMP + 5.24927e-06 L-aspartate + 9.91868e-06 L-glycine + 7.14145e-07 trehalose + 4.15059e-06 L-arginine + 5.24927e-06 L-asparagine + 7.75183e-06 L-serine + 1.30927e-06 L-cysteine + 7.41612e-08 dCMP + 7.41612e-08 dGMP + 1.09563e-07 dTMP + 1.58394e-05 glycogen + 2.28893e-06 L-histidine + 5.24927e-06 L-isoleucine + 3.93695e-06 L-proline + 6.01225e-06 L-threonine + 8.54533e-07 L-tryptophan + 7.62975e-06 L-leucine + 7.29405e-06 L-lysine + 3.47917e-06 L-phenylalanine + 2.74671e-08 riboflavin + 6.1038e-07 sulphate + 2.94509e-06 L-tyrosine + 7.84339e-06 L-valine + 3.47917e-05 (1-3)-beta-D-glucan + 2.50561e-05 mannan + 3.0519e-05 lipid → 0.00179147 H+_p+1 + 0.00180978 phosphate + 0.00180978 ADP + 3.0519e-05 biomass | cytoplasm | - | - | -
R1387: yeast 6 biomass pseudoreaction | 1.1348 (1-6)-beta-D-glucan [endosome] + 59.276 H2O [cytoplasm] + 0.046 AMP [cytoplasm] + 0.0036 dAMP [cytoplasm] + 0.046 GMP [cytoplasm] + 0.0447 CMP [cytoplasm] + 59.276 ATP [cytoplasm] + 0.0599 UMP [cytoplasm] + 0.4588 Ala-tRNA(Ala) [cytoplasm] + 0.0234 trehalose [cytoplasm] + 0.1607 Arg-tRNA(Arg) [cytoplasm] + 0.1017 Asn-tRNA(Asn) [cytoplasm] + 0.2975 Asp-tRNA(Asp) [cytoplasm] + 0.0066 Cys-tRNA(Cys) [cytoplasm] + 0.0024 dCMP [cytoplasm] + 0.0024 dGMP [cytoplasm] + 0.0036 dTMP [cytoplasm] + 0.5185 glycogen [cytoplasm] + 0.1054 Gln-tRNA(Gln) [cytoplasm] + 0.3018 Glu-tRNA(Glu) [cytoplasm] + 0.2904 Gly-tRNA(Gly) [cytoplasm] + 0.0663 His-tRNA(His) [cytoplasm] + 0.1927 Ile-tRNA(Ile) [cytoplasm] + 0.2964 Leu-tRNA(Leu) [cytoplasm] + 0.2862 Lys-tRNA(Lys) [cytoplasm] + 0.0507 Met-tRNA(Met) [cytoplasm] + 0.1339 Phe-tRNA(Phe) [cytoplasm] + 0.1647 Pro-tRNA(Pro) [cytoplasm] + 0.00099 riboflavin [cytoplasm] + 0.1854 Ser-tRNA(Ser) [cytoplasm] + 0.02 sulphate [cytoplasm] + 0.1914 Thr-tRNA(Thr) [cytoplasm] + 0.0284 Trp-tRNA(Trp) [cytoplasm] + 0.102 Tyr-tRNA(Tyr) [cytoplasm] + 0.2646 Val-tRNA(Val) [cytoplasm] + 1.1348 (1-3)-beta-D-glucan [cytoplasm] + 0.8079 mannan [cytoplasm] + lipid [cytoplasm] → 59.305 H+_p+1 [cytoplasm] + 58.7 phosphate [cytoplasm] + 59.276 ADP [cytoplasm] + 0.4588 tRNA(Ala) [cytoplasm] + 0.1607 tRNA(Arg) [cytoplasm] + 0.1017 tRNA(Asn) [cytoplasm] + 0.2975 tRNA(Asp) [cytoplasm] + 0.0066 tRNA(Cys) [cytoplasm] + 0.1054 tRNA(Gln) [cytoplasm] + 0.3018 tRNA(Glu) [cytoplasm] + 0.2904 tRNA(Gly) [cytoplasm] + 0.0663 tRNA(His) [cytoplasm] + 0.1927 tRNA(Ile) [cytoplasm] + 0.2964 tRNA(Leu) [cytoplasm] + 0.2862 tRNA(Lys) [cytoplasm] + 0.0507 tRNA(Met) [cytoplasm] + 0.1339 tRNA(Phe) [cytoplasm] + 0.1647 tRNA(Pro) [cytoplasm] + 0.1854 tRNA(Ser) [cytoplasm] + 0.1914 tRNA(Thr) [cytoplasm] + 0.0284 tRNA(Trp) [cytoplasm] + 0.102 tRNA(Tyr) [cytoplasm] + 0.2646 tRNA(Val) [cytoplasm] + biomass [cytoplasm] | several | - | - | - Closed in the default model.
xAMINOACID: Amino acid composition | 0.316 L-glutamate + 0.148 L-methionine + 0.388 L-alanine + 0.316 L-glutamine + 0.259 L-aspartate + 0.283 L-glycine + 0.229 L-arginine + 0.259 L-asparagine + 0.269 L-serine + 0.047 L-cysteine + 0.148 L-histidine + 0.21 L-isoleucine + 0.225 L-proline + 0.292 L-threonine + 0.047 L-tryptophan + 0.421 L-leucine + 0.334 L-lysine + 0.229 L-phenylalanine + 0.148 L-tyrosine + 0.292 L-valine → protein | cytoplasm | - | - | -
xBIOMASS | 86.7881 H2O + 0.0757 AMP + 0.0383 dAMP + 0.093 GMP + 0.0578 CMP + 86.7881 ATP + 0.0623 UMP + 0.0032 trehalose + 0.4068 chitin + 0.0377 dCMP + 0.0377 dGMP + 0.0383 dTMP + 0.4415 (1-3)-beta-D-glucan + 0.1104 mannan + protein + lipids → 86.7881 H+_p+1 + 86.7881 phosphate + 86.7881 ADP + biomass | cytoplasm | - | - | - Closed in the default model.
xMAINTENANCE: Non-growth associated maintenance (NGAM) | ATP + H2O → phosphate + ADP | cytoplasm | - | - | -
xPOOL_FA_EM: Fatty acids pool | 0.003 laurate + 0.002 myristate + 0.19 palmitate + 0.042 stearate + 0.515 oleate + 0.199 linoleate ⇌ 0.951 fatty acid | ER membrane | - | - | -
xPOOL_FA_EN: Fatty acids pool | 0.515 oleate + 0.19 palmitate + 0.042 stearate + 0.003 laurate + 0.002 myristate + 0.199 linoleate ⇌ 0.951 fatty acid | endosome | - | - | -
xPOOL_FA_LP: Fatty acids pool | 0.003 laurate + 0.002 myristate + 0.19 palmitate + 0.042 stearate + 0.515 oleate + 0.199 linoleate ⇌ 0.951 fatty acid | lipid particle | - | - | -
xLIPID: Lipids pool | 21.176 ergosterol [cytoplasm] + 0.1 ergosteryl palmitoleate [lipid particle] + 0.305 ergosteryl oleate [lipid particle] + 1.967 phosphatidyl-L-serine [ER membrane] + 12.51 triglyceride [lipid particle] + 3.152 fatty acid [lipid particle] + 3.6 1-phosphatidyl-1D-myo-inositol [ER membrane] + 0.842 cardiolipin [mitochondrial membrane] + 10.101 phosphatidylethanolamine [lipid particle] + 14.24 phosphatidylcholine [lipid particle] + 3.399 phosphatidate [lipid particle] → 1000 lipids [cytoplasm] | several | - | - | - Closed in the default model.
xPOOL_FA_MI: Fatty acids pool | 0.003 laurate + 0.002 myristate + 0.19 palmitate + 0.042 stearate + 0.515 oleate + 0.199 linoleate ⇌ 0.951 fatty acid | mitochondria | - | - | -
xPOOL_FA_MM: Fatty acids pool | 0.19 palmitate + 0.042 stearate + 0.003 laurate + 0.002 myristate + 0.515 oleate + 0.199 linoleate ⇌ 0.951 fatty acid | mitochondrial membrane | - | - | -
Boundary reactions, cytoplasm, leaves the system: biomass.